AGORA2 Klebsiella oxytoca 10 5248: Tyrosine metabolism
Organism: Klebsiella oxytoca 10 5248
15 reactions and 29 genes.
Reactions are grouped by the subsystem they have in other AGORA2 strains.

- 3-Hydroxyphenylacetate + H+ + NADH + O2 -> (3,4-dihydroxyphenyl)acetate + H2O + NAD+ in the cytoplasm. 3-Hydroxyphenylacetate,NADH:oxygen oxidoreductase (3-hydroxylating) (EC 1.14.13.3), encoded by HMPREF9692_RS07105 or HMPREF9692_RS20875. MetaNetX MNXR15304.
- (3,4-dihydroxyphenyl)acetate + O2 -> 5-Carboxymethyl-2-hydroxymuconate semialdehyde + H+ in the cytoplasm. 3,4-dihydroxyphenylacetate 2,3-dioxygenase (EC 1.13.11.15), encoded by HMPREF9692_RS20845. MetaNetX MNXR56777.
- 5-Carboxymethyl-2-hydroxymuconate semialdehyde + H2O + NAD+ -> 5-Carboxymethyl-2-hydroxymuconate + 2 H+ + NADH in the cytoplasm. 4 carboxy 2 hydroxymuconate 6 semialdehyde dehydrogenase (EC 1.1.1.312), encoded by HMPREF9692_RS20840. MetaNetX MNXR56603.
- 5-Carboxymethyl-2-hydroxymuconate <-> 5-Carboxy-2-oxohept-3-enedioate in the cytoplasm. 5 carboxymethyl 2 hydroxymuconate delta isomerase (EC 5.3.3.10), encoded by HMPREF9692_RS20850. MetaNetX MNXR81415.
- 5-Carboxy-2-oxohept-3-enedioate + H+ -> 2-Hydroxyhepta-2-4-dienedioate + CO2 in the cytoplasm. 5 carboxy 2 oxohept 3 enedioate decarboxylation (EC 4.1.1.68), encoded by HMPREF9692_RS20830 or HMPREF9692_RS20835. MetaNetX MNXR85217.
- 2-Hydroxyhepta-2-4-dienedioate <-> 2-Oxohept-3-ene-1,7-dioate in the cytoplasm. 2-hydroxyhepta-2,4-diene-1,7-dioate isomerase (EC 4.1.1.68), encoded by HMPREF9692_RS20835 or HMPREF9692_RS20830. MetaNetX MNXR85184.
- 2-Oxohept-3-ene-1,7-dioate + H2O -> 2,4-Dihydroxyhept-2-enedioate in the cytoplasm. 2-oxo-hept-3-ene-1,7-dioate hydratase (EC 4.2.1.-), encoded by HMPREF9692_RS20855. MetaNetX MNXR83522.
- 4-hydroxyphenylacetate + H+ + NADH + O2 -> (3,4-dihydroxyphenyl)acetate + H2O + NAD+ in the cytoplasm. 4-hydroxyphenylacetate,nadh[c]:oxygen oxidoreductase (3-hydroxylating) (EC 1.14.13.3), encoded by HMPREF9692_RS07105 or HMPREF9692_RS20875. MetaNetX MNXR72011.
- L-Arogenate + NAD+ <-> CO2 + NADH + L-tyrosine in the cytoplasm. Arogenate dehydrogenase (NAD+) (EC 1.3.1.43), encoded by 883123.3.2415_10_23.peg. MetaNetX MNXR7251.
- S-Adenosyl-L-methionine + NADPH + L-tyrosine <-> 5-Deoxyadenosine + H+ + Iminoglycine + L-methionine + NADP+ + p-Cresol in the cytoplasm. 2-iminoacetate synthase, encoded by 883123.3.840.peg.
- 2-Oxoglutarate + L-tyrosine <-> 3-(4-hydroxyphenyl)pyruvate + L-glutamate in the cytoplasm. Tyrosine Transaminase (EC 2.6.1.1, 2.6.1.5, 2.6.1.57, 2.6.1.9), encoded by 883123.3.1865_21.peg or 883123.3.2368_21.peg or 883123.3.2977_20.peg or 883123.3.375_21.peg or 883123.3.3957_21.peg or 883123.3.4475_21.peg or 883123.3.4524_21.peg or 883123.3.4762_21.peg or 883123.3.4763_21.peg or 883123.3.4993_21.peg or 883123.3.4994_21.peg or 883123.3.5192_21.peg or 883123.3.5211_21.peg or 883123.3.763_16.peg. KEGG R00734; MetaNetX MNXR105000.
- 3-(4-hydroxyphenyl)pyruvate + O2 -> CO2 + homogentisate in the cytoplasm. 4-Hydroxyphenylpyruvate:Oxygen Oxidoreductase (EC 1.13.11.27), encoded by HMPREF9692_RS08655 or HMPREF9692_RS20020 or HMPREF9692_RS08650. Rhea 16192; KEGG R02521; MetaNetX MNXR94843.
- NAD+ + Prephenate -> 3-(4-hydroxyphenyl)pyruvate + CO2 + NADH in the cytoplasm. prephenate dehydrogenase (EC 1.3.1.12), encoded by 883123.3.2415_10_23.peg. MetaNetX MNXR4402.
- NADP+ + Prephenate -> 3-(4-hydroxyphenyl)pyruvate + CO2 + NADPH in the cytoplasm. PrephenateNADP+ oxidoreductase(decarboxylating) (EC 1.3.1.13), encoded by HMPREF9692_RS04035. MetaNetX MNXR4403.
- H2O + O2 + Tyramine -> (4-hydroxyphenyl)acetaldehyde + Hydrogen peroxide + Ammonium in the cytoplasm. Tyramine:Oxygen Oxidoreductase (Deaminating) (Flavin-Containing) (Cytosol) (EC 1.4.3.21, 1.4.3.4, 1.4.9.2, 1.4.99.4), encoded by HMPREF9692_RS11850. KEGG R02382; MetaNetX MNXR104996.